Cysteine and methionine metabolism in Campylobacter fetus subsp. testudinum
Subsystem of 1507806.50 (emmamglass/PATHGENN), a genome-scale metabolic model of Campylobacter fetus subsp. testudinum. It holds 17 reactions and 16 genes.
The model file names no subsystems; reactions are grouped by the subsystem or pathway that their identifiers have in BiGG, VMH, KEGG or MetaCyc, so a group may be only a fragment of its pathway.
Gene identifiers with a prefix, such as camp:CFT03427_1475, appear to be sequence matches in KEGG and can belong to other species.

- 5-Methylthioadenosine + H2O ⇌ 5-Methylthio-D-ribose + Adenine in the cytosol. 5'-methylthioadenosine nucleosidase (EC 3.2.2.16, 3.2.2.9), encoded by camp:CFT03427_1475.
- H2O + S-Adenosyl-homocysteine ⇌ Adenine + S-Ribosylhomocysteine in the cytosol. S-Adenosyl-L-homocysteine homocysteinylribohydrolase (EC 3.2.2.9), encoded by camp:CFT03427_1475.
- S-Ribosylhomocysteine → N-(3-Oxododecanoyl)homoserine lactone + Homocysteine in the cytosol. S-(5-deoxy-D-ribos-5-yl)-L-homocysteine homocysteine-lyase[(4S)-4,5-dihydroxypentan-2,3-dione-forming] (EC 4.4.1.21), encoded by camp:CFT03427_0118.
- 5-Methyltetrahydropteroyltri-L-glutamate + Homocysteine → Tetrahydropteroyltri-L-glutamate + L-Methionine in the cytosol. 5-Methyltetrahydropteroyltriglutamate---Homocysteine S-Methyltransferase (EC 2.1.1.14), encoded by cfp:CR44_04445.
- H2O + ATP + L-Methionine → Phosphate + PPi + S-Adenosyl-L-methionine + H+ in the cytosol. Methionine Adenosyltransferase (EC 2.5.1.6), encoded by camp:CFT03427_0711.
- DNA cytosine + S-Adenosyl-L-methionine ⇌ DNA 5-methylcytosine + S-Adenosyl-homocysteine + H+ in the cytosol. DNA (cytosine-5-)-methyltransferase (EC 2.1.1.37), encoded by ank:AnaeK_3948.
- 5-Methyltetrahydrofolate + Homocysteine ⇌ L-Methionine + Tetrahydrofolate in the cytosol. 5-Methyltetrahydrofolate:L-homocysteine S-methyltransferase (EC 2.1.1.13), encoded by daa:AKL17_2636.
- (2R)-3-Sulfolactate + NAD ⇌ 3-Sulfopyruvate + NADH + H+ in the cytosol. (R)-2-hydroxyacid:NAD+ oxidoreductase (EC 1.1.1.272, 1.1.1.337), encoded by cfp:CR44_04600.
- L-Cysteate + 2-Oxoglutarate ⇌ L-Glutamate + 3-Sulfopyruvate in the cytosol. L-Cysteate:2-oxoglutarate aminotransferase (EC 2.6.1.1), encoded by camp:CFT03427_0893.
- 3-Sulfinoalanine + 2-Oxoglutarate ⇌ 3-Sulfinopyruvate + L-Glutamate in the cytosol. 3-Sulfino-L-Alanine:2-Oxoglutarate Aminotransferase (EC 2.6.1.1), encoded by camp:CFT03427_0893.
- Mercaptopyruvate + L-Glutamate ⇌ 2-Oxoglutarate + L-Cysteine in the cytosol. CGT (EC 2.6.1.1, 2.6.1.3), encoded by camp:CFT03427_0893.
- Acetyl-CoA + L-Serine ⇌ CoA + O-Acetyl-L-serine in the cytosol. Serine Acetyltransferase (EC 2.3.1.30), encoded by camp:CFT03427_0892 or mek:MSKOL_1342 or ppg:PputGB1_4303.
- H2S + O-Acetyl-L-serine → Acetate + L-Cysteine in the cytosol. Cysteine Synthase (EC 2.5.1.47, 2.5.1.65), encoded by has:Halsa_2343 or cfp:CR44_04645.
- Succinyl-CoA + L-Homoserine → O-Succinyl-L-homoserine + CoA in the cytosol. Homoserine O-Succinyltransferase (EC 2.3.1.46), encoded by camp:CFT03427_0616.
- Acetyl-CoA + L-Homoserine → CoA + O-Acetyl-L-homoserine in the cytosol. Acetyl-CoA:L-homoserine O-acetyltransferase (EC 2.3.1.31), encoded by camp:CFT03427_0616.
- H2S + O-Acetyl-L-homoserine → Acetate + Homocysteine in the cytosol. O-Acetyl-L-Homoserine:Hydrogen Sulfide S-(3-Amino-3-Carboxypropyl)Transferase (EC 2.5.1.49, 4.2.99.10), encoded by camp:CFT03427_0912.
- methylthioribose-1-phosphate ⇌ methylthioribulose-1-phosphate in the cytosol. 5-Methylthio-5-deoxy-D-ribose-1-phosphate ketol-isomerase (EC 5.3.1.23), encoded by aae:aq_2114.

Genes: camp:CFT03427_0118, camp:CFT03427_0912, camp:CFT03427_1475, cfp:CR44_04600, camp:CFT03427_0892, mek:MSKOL_1342, ppg:PputGB1_4303, has:Halsa_2343, cfp:CR44_04645, cfp:CR44_04445, ank:AnaeK_3948, camp:CFT03427_0616, camp:CFT03427_0893, camp:CFT03427_0711, daa:AKL17_2636, aae:aq_2114